Pyrimidine metabolism in Sphingopyxis fribergensis
Subsystem of KBase model GCF_000803645.1, a genome-scale metabolic model of Sphingopyxis fribergensis. It holds 31 reactions and 32 genes.
The model file names no subsystems; reactions are grouped by the subsystem or pathway that their identifiers have in BiGG, VMH, KEGG or MetaCyc, so a group may be only a fragment of its pathway.

- ATP + CMP + H+ ⇌ ADP + CDP in the cytosol. ATP:CMP phosphotransferase (EC 2.7.4.14, 2.7.4.25), encoded by SKP52_RS11235.
- CDP + trdrd → H2O + dCDP + trdox in the cytosol. 2'-Deoxycytidine diphosphate:oxidized-thioredoxin 2'-oxidoreductase (EC 1.17.4.1), encoded by SKP52_RS16435 or SKP52_RS16430.
- ATP + dCDP ⇌ ADP + dCTP in the cytosol. ATP:dCDP phosphotransferase (EC 2.7.4.6), encoded by SKP52_RS12450.
- H2O + H+ + dCTP → NH3 + dUTP in the cytosol. dCTP aminohydrolase (EC 3.5.4.13), encoded by SKP52_RS11085.
- ATP + dUDP ⇌ ADP + dUTP in the cytosol. ATP:dUDP phosphotransferase (EC 2.7.4.6), encoded by SKP52_RS12450.
- H2O + dUTP → PPi + 2 H+ + dUMP in the cytosol. dUTP nucleotidohydrolase (EC 3.6.1.19, 3.6.1.23), encoded by SKP52_RS23355.
- ATP + Deoxyuridine ⇌ ADP + H+ + dUMP in the cytosol. ATP:deoxyuridine 5'-phosphotransferase (EC 2.7.1.21), encoded by SKP52_RS17355.
- H2O + dUMP → Phosphate + Deoxyuridine in the cytosol. 2'-Deoxyuridine 5'-monophosphate phosphohydrolase (EC 3.1.3.5), encoded by SKP52_RS05210.
- 5-10-Methylenetetrahydrofolate + dUMP → dTMP + Dihydrofolate in the cytosol. 5,10-Methylenetetrahydrofolate:dUMP C-methyltransferase (EC 2.1.1.45), encoded by SKP52_RS08200.
- ATP + Thymidine ⇌ ADP + H+ + dTMP in the cytosol. ATP:thymidine 5'-phosphotransferase (EC 2.7.1.21), encoded by SKP52_RS17355.
- ATP + H+ + dTMP ⇌ ADP + dTDP in the cytosol. ATP:dTMP phosphotransferase (EC 2.7.4.12, 2.7.4.13, 2.7.4.9), encoded by SKP52_RS08585.
- ATP + dTDP ⇌ ADP + TTP in the cytosol. ATP:dTDP phosphotransferase (EC 2.7.4.6), encoded by SKP52_RS12450.
- ATP + H+ + dCMP ⇌ ADP + dCDP in the cytosol. ATP:dCMP phosphotransferase (EC 2.7.4.14, 2.7.4.25), encoded by SKP52_RS11235.
- NADPH + H+ + trdox ⇌ NADP + trdrd in the cytosol. NADPH:oxidized-thioredoxin oxidoreductase (EC 1.6.4.5, 1.8.1.9), encoded by SKP52_RS08915 and SKP52_RS10805 and SKP52_RS04295 and SKP52_RS14995.
- UDP + trdrd → H2O + dUDP + trdox in the cytosol. 2'-Deoxyuridine 5'-diphosphate:oxidized-thioredoxin 2'-oxidoreductase (EC 1.17.4.1), encoded by SKP52_RS16435 or SKP52_RS16430.
- ATP + CDP ⇌ ADP + CTP in the cytosol. ATP:CDP phosphotransferase (EC 2.7.4.6), encoded by SKP52_RS12450.
- ATP + NH3 + UTP ⇌ ADP + Phosphate + CTP + 2 H+ in the cytosol. UTP:ammonia ligase(ADP-forming) (EC 6.3.4.2), encoded by SKP52_RS09035.
- H2O + CTP + H+ → NH3 + UTP in the cytosol. CTP aminohydrolase (EC 3.5.4.13), encoded by SKP52_RS11085.
- H2O + ATP + L-Glutamine + UTP → ADP + Phosphate + L-Glutamate + CTP + 2 H+ in the cytosol. UTP:L-glutamine amido-ligase (ADP-forming) (EC 6.3.4.2), encoded by SKP52_RS09035.
- ATP + UDP ⇌ ADP + UTP in the cytosol. ATP:UDP phosphotransferase (EC 2.7.4.6), encoded by SKP52_RS12450.
- PRPP + Orotate → PPi + H+ + Orotidylic acid in the cytosol. Orotidine-5'-phosphate:diphosphate phospho-alpha-D-ribosyl-transferase (EC 2.4.2.10), encoded by SKP52_RS06580 and SKP52_RS09670.
- H+ + Orotidylic acid → CO2 + UMP in the cytosol. orotidine-5'-phosphate carboxy-lyase (UMP-forming) (EC 4.1.1.23), encoded by SKP52_RS09750.
- ATP + H+ + UMP → ADP + UDP in the cytosol. ATP:UMP phosphotransferase (EC 2.7.4.14, 2.7.4.22, 2.7.4.4), no gene assigned.
- H2O + S-Dihydroorotate ⇌ H+ + N-Carbamoyl-L-aspartate in the cytosol. (S)-Dihydroorotate amidohydrolase (EC 3.5.2.3), encoded by SKP52_RS11890 and SKP52_RS06425.
- ITP + Cytidine ⇌ CMP + H+ + IDP in the cytosol. ITP:cytidine 5'-phosphotransferase (EC 2.7.1.48), encoded by SKP52_RS11235.
- Uracil + ribose-5-phosphate → H2O + Pseudouridine 5'-phosphate in the cytosol. uracil hydro-lyase (adding D-ribose 5-phosphate;pseudouridine-5'-phosphate-forming) (EC 3.2.-.-, 4.2.1.70), encoded by (SKP52_RS05305 and SKP52_RS17340) or (SKP52_RS18430 and SKP52_RS12365 and SKP52_RS02295 and SKP52_RS17015 and SKP52_RS09800).
- H2O + UppppU → UTP + H+ + UMP in the cytosol. P1,P4-bis(5'-uridyl)-tetraphosphate uridylohydrolase (EC 3.6.1.17), encoded by SKP52_RS18995.
- H2O + 2 ATP + L-Glutamine + H2CO3 → 2 ADP + Phosphate + L-Glutamate + 2 H+ + Carbamoylphosphate in the cytosol. hydrogen-carbonate:L-glutamine amido-ligase (ADP-forming, carbamate-phosphorylating) (EC 6.3.5.5), encoded by SKP52_RS15335 and SKP52_RS15330.
- L-Aspartate + Carbamoylphosphate → Phosphate + H+ + N-Carbamoyl-L-aspartate in the cytosol. Carbamoyl-phosphate:L-aspartate carbamoyltransferase (EC 2.1.3.2), encoded by SKP52_RS11885.
- H2O + H+ + Deoxycytidine → NH3 + Deoxyuridine in the cytosol. Deoxycytidine aminohydrolase (EC 3.5.4.14, 3.5.4.5), encoded by SKP52_RS11080.
- H2O + H+ + Cytidine → NH3 + Uridine in the cytosol. Cytidine aminohydrolase (EC 3.5.4.5), encoded by SKP52_RS11080.